SRR9219897.asm1 (Gibbons-Lab/2021_microbiome_course_data): Central Metabolism
Organism: an organism or community that the file does not name
6 reactions and 3 genes.
The model file names no subsystems; reactions are grouped by the subsystem or pathway that their identifiers have in BiGG, VMH, KEGG or MetaCyc, so a group may be only a fragment of its pathway.

1. 1,3-propanediol dehydrogenase, EC 1.1.1.202
   3-Hydroxypropanal + H+ + NADH ⇌ 1,3-Propanediol + NAD+  (cytosol)
   Genes: k141_430_11

2. Glycerol-3-phosphate dehydrogenase (FAD), EC 1.1.5.3, 1.1.99.5
   FAD + Glycerol 3-phosphate ⇌ Dihydroxyacetone phosphate + FADH2  (cytosol)
   Genes: k141_430_75

3. Isobutyryl-CoA mutase, EC 5.4.99.13
   Butanoyl-CoA ⇌ Isobutyryl-CoA  (cytosol)

4. Inositol 2-dehydrogenase, EC 1.1.1.18
   Myo-Inositol + NAD+ → 2-Inosose + H+ + NADH  (cytosol)

5. 3-oxoacid CoA-transferase (Succinyl-CoA: acetoacetate), EC 2.8.3.5
   Acetoacetate + Succinyl-CoA ⇌ Acetoacetyl-CoA + Succinate  (cytosol)

6. Fumarate reductase / succinate dehydrogenase (irreversible) (periplasmic, membrane potential dissipating)
   2 H+ [periplasm] + Menaquinone 8 [cytosol] + Succinate [cytosol] → Fumarate [cytosol] + 2 H+ [cytosol] + Menaquinol 8 [cytosol]
   Genes: k141_639_40

Genes: k141_430_11, k141_639_40, k141_430_75